One subsystem of bin10.fa_assembly.RAST.mdl (vicru93/Community-scale-metabolic-modelling-in-AD), a genome-scale metabolic model of an organism or community that the file does not name: 4 reactions and 6 genes.
The model file names no subsystems; reactions are grouped by the subsystem or pathway that their identifiers have in BiGG, VMH, KEGG or MetaCyc, so a group may be only a fragment of its pathway.

1. L-Lysine 2,3-aminomutase, EC 5.4.3.2
   L-Lysine <=> L-beta-Lysine  (cytosol)
   Genes: bin10.fa_assembly.RAST.CDS.210 and bin10.fa_assembly.RAST.CDS.210_mRNA

2. (3S)-3,6-Diaminohexanoate 5,6-aminomutase, EC 5.4.3.3
   L-beta-Lysine <=> (3S,5S)-3,5-Diaminocaproate  (cytosol)
   Genes: bin10.fa_assembly.RAST.CDS.211 and bin10.fa_assembly.RAST.CDS.212

3. Butanoyl-CoA:acetoacetate CoA-transferase, EC 2.8.3.9
   Butyrate + Acetoacetyl-CoA => Butyryl-CoA + Acetoacetate  (cytosol)
   Genes: bin10.fa_assembly.RAST.CDS.850_mRNA and bin10.fa_assembly.RAST.CDS.850

4. 6-Amino-2-oxohexanoate cyclation
   2-Oxo-6-aminocaproate => H2O + H+ + delta1-Piperideine-2-carboxylate  (cytosol)

Genes: bin10.fa_assembly.RAST.CDS.210, bin10.fa_assembly.RAST.CDS.210_mRNA, bin10.fa_assembly.RAST.CDS.850_mRNA, bin10.fa_assembly.RAST.CDS.850, bin10.fa_assembly.RAST.CDS.211, bin10.fa_assembly.RAST.CDS.212

Subsystem: Lysine degradation